One subsystem of AGORA2 Burkholderia cenocepacia PC184, a genome-scale metabolic model of Burkholderia cenocepacia PC184, version 2.01: 53 reactions and 101 genes.

1. (R)-2,3-Dihydroxy-3-methylpentanoate:NADP+ oxidoreductase, EC 1.1.1.86
   (R)-2,3-Dihydroxy-3-methylpentanoate + Nicotinamide adenine dinucleotide phosphate ⇌ (R)-3-Hydroxy-3-methyl-2-oxopentanoate + proton + Nicotinamide adenine dinucleotide phosphate - reduced  (cytosol)
   Genes: (WP_006478252.1 or BCPG_RS13260) or (WP_006478252.1 or BCPG_RS13260)

2. (S)-2-Aceto-2-hydroxybutanoate isomerase, EC 1.1.1.86, 5.4.99.3
   (S)-2-Aceto-2-hydroxybutanoate ⇌ (R)-3-Hydroxy-3-methyl-2-oxopentanoate  (cytosol)
   Genes: (WP_006478252.1 or BCPG_RS13260) or (WP_006478252.1 or BCPG_RS13260)

3. (S)-2-methylbutanoyl-CoA:enzyme N6-(dihydrolipoyl)lysine S-(2-methylbutanoyl)transferase, EC 2.3.1.168
   2-methylbutanoyl-CoA(4-) + dihydrolipoamide ⇌ S-(2-Methylbutanoyl)-dihydrolipoamide + Coenzyme A  (cytosol)
   Genes: BCPG_RS02825

4. 3-methylbutanoyl-CoA:enzyme N6-(dihydrolipoyl)lysine, EC 2.3.1.168
   dihydrolipoamide + Isovaleryl-CoA ⇌ S-(2-Methylbutanoyl)-dihydrolipoamide + Coenzyme A  (cytosol)
   Genes: BCPG_RS02825

5. LPAMMBT2, EC 1.2.4.4
   2-Methyl-1-hydroxybutyl-TPP + lipoamide ⇌ S-(2-Methylbutanoyl)-dihydrolipoamide + Thiamine diphosphate  (cytosol)
   Genes: BCPG_RS02830 and BCPG_RS02835

6. Branched-chain alpha-keto acid dehydrogenase, E1 component, beta subunit (EC 1.2.4.4)
   3-methyl-2-oxobutanoate + proton + Thiamine diphosphate → 2-Methyl-1-hydroxypropyl-TPP + Carbon dioxide  (cytosol)
   Genes: BCPG_RS02835 and BCPG_RS02830

7. LPAMMPT, EC 1.2.4.4
   2-Methyl-1-hydroxypropyl-TPP + lipoamide ⇌ S-(2-Methylpropanoyl)-dihydrolipoamide + Thiamine diphosphate  (cytosol)
   Genes: BCPG_RS02830 and BCPG_RS02835

8. 2-methylpropanoyl-coa[c]:enzyme N6-(dihydrolipoyl)lysine, EC 2.3.1.168
   dihydrolipoamide + isobutyryl-CoA(4-) ⇌ S-(2-Methylpropanoyl)-dihydrolipoamide + Coenzyme A  (cytosol)
   Genes: BCPG_RS02825

9. 3 methyl 2 oxopentanoate decarboxylase, EC 1.2.4.4
   3-methyl-2-oxopentanoate + proton + Thiamine diphosphate → 2-Methyl-1-hydroxybutyl-TPP + Carbon dioxide  (cytosol)
   Genes: BCPG_RS02835 and BCPG_RS02830

10. 4-methyl-2-oxopentanoate decarboxylase, EC 1.2.4.4
   4-methyl-2-oxopentanoate + proton + Thiamine diphosphate → 3-Methyl-1-hydroxybutyl-TPP + Carbon dioxide  (cytosol)
   Genes: BCPG_RS02835 and BCPG_RS02830

11. LPAMMBT, EC 1.2.4.4
   3-Methyl-1-hydroxybutyl-TPP + lipoamide ⇌ S-(3-Methylbutanoyl)-dihydrolipoamide + Thiamine diphosphate  (cytosol)
   Genes: BCPG_RS02830 and BCPG_RS02835

12. (S)-2-Aceto-2-hydroxybutanoate pyruvate-lyase (carboxylating), EC 2.2.1.6
   2-Oxobutanoate + Hydroxy ethyl Thiamin diphosphate ⇌ (S)-2-Aceto-2-hydroxybutanoate + Thiamine diphosphate  (cytosol)
   Genes: ((ilvN [WP_006398781.1] or BCPG_RS13255) and BCPG_RS13250) or (WP_006479523.1 or WP_006478251.1)

13. pyruvatethiamin diphosphate acetaldehydetransferase, EC 2.2.1.6
   proton + Pyruvate + Thiamine diphosphate → Carbon dioxide + Hydroxy ethyl Thiamin diphosphate  (cytosol)
   Genes: (BCPG_RS13250 and (BCPG_RS13255 or ilvN [WP_006398781.1])) or (BCPG_RS13920 or BCPG_RS30645) or (WP_006479523.1 or WP_006478251.1)

14. 2-Acetolactate pyruvate-lyase (carboxylating), EC 2.2.1.6
   (S)-2-Acetolactate + Thiamine diphosphate ⇌ Hydroxy ethyl Thiamin diphosphate + Pyruvate  (cytosol)
   Genes: (BCPG_RS13250 and (ilvN [WP_006398781.1] or BCPG_RS13255)) or (WP_006478251.1 or WP_006479523.1)

15. acetolactate synthase, EC 2.2.1.6
   proton + 2 Pyruvate → (S)-2-Acetolactate + Carbon dioxide  (cytosol)
   Genes: WP_006478251.1 or WP_006479523.1

16. (S)-2-Acetolactate isomerase, EC 5.4.99.3, 1.1.1.86
   (S)-2-Acetolactate ⇌ 2-Oxo-3-hydroxyisovalerate  (cytosol)
   Genes: WP_006478252.1 or BCPG_RS13260

17. ketol-acid reductoisomerase (2,3-dihydroxy-3-methylbutanoate), EC 1.1.1.86
   (R)-2,3-Dihydroxy-3-methylbutanoate + Nicotinamide adenine dinucleotide phosphate ⇌ 2-Oxo-3-hydroxyisovalerate + proton + Nicotinamide adenine dinucleotide phosphate - reduced  (cytosol)
   Genes: (WP_006478252.1 or BCPG_RS13260) or (BCPG_RS13260 or WP_006478252.1)

18. ketol-acid reductoisomerase (2,3-dihydroxy-3-methylbutanoate), EC 1.1.1.86
   (R)-2,3-Dihydroxy-3-methylbutanoate + Nicotinamide adenine dinucleotide phosphate ⇌ (S)-2-Acetolactate + proton + Nicotinamide adenine dinucleotide phosphate - reduced  (cytosol)
   Genes: (BCPG_RS13260 or WP_006478252.1) or (BCPG_RS13260 or WP_006478252.1)

19. Valine-pyruvate aminotransferase, reversible, EC 2.6.1.66
   Pyruvate + L-valine ⇌ 3-methyl-2-oxobutanoate + L-alanine  (cytosol)
   Genes: BCPG_RS04420

20. 3-methyl-2-oxobutanoate synthase, EC 2.3.3.13, 4.1.3.12
   3-Carboxy-3-hydroxy-4-methylpentanoate + Coenzyme A + proton ⇌ 3-methyl-2-oxobutanoate + Acetyl-CoA + Water  (cytosol)
   Genes: BCPG_RS10525 or WP_006478255.1 or WP_006479995.1 or WP_006479973.1 or BCPG_RS22485 or BCPG_RS22720 or WP_006477768.1 or BCPG_RS13275

21. 2-oxoisovalerate dehydrogenase (acylating; 3-methyl-2-oxobutanoate), EC 1.2.1.25
   3-methyl-2-oxobutanoate + Coenzyme A + Nicotinamide adenine dinucleotide → Carbon dioxide + isobutyryl-CoA(4-) + Nicotinamide adenine dinucleotide - reduced  (cytosol)

22. acyl-CoA dehydrogenase (Isobutiryl-CoA), EC 1.3.8.1
   2 isobutyryl-CoA(4-) + O2 → 2 2-Methylprop-2-enoyl-CoA + 2 Water  (cytosol)
   Genes: BCPG_RS22570 or BCPG_RS27065 or WP_023477775.1

23. 2-Methylpropanoyl-coa[c]:(acceptor) 2,3-oxidoreductase, EC 1.3.8.1, 1.3.8.7, 1.3.99.12
   Flavin adenine dinucleotide oxidized + isobutyryl-CoA(4-) ⇌ 2-Methylprop-2-enoyl-CoA + Flavin adenine dinucleotide reduced  (cytosol)
   Genes: BCPG_RS28425

24. Valine Transaminase, EC 2.6.1.42, 2.6.1.6
   2-Oxoglutarate + L-valine ⇌ 3-methyl-2-oxobutanoate + L-glutamate  (cytosol)
   Genes: BCPG_RS16110 or BCPG_RS11410

25. Isoleucine Transaminase, EC 2.6.1.42
   2-Oxoglutarate + L-isoleucine ⇌ 3-methyl-2-oxopentanoate + L-glutamate  (cytosol)
   Genes: BCPG_RS11410 or BCPG_RS16110

26. Leucine Transaminase, EC 2.6.1.42, 2.6.1.6, 2.6.1.67
   2-Oxoglutarate + L-leucine ⇌ 4-methyl-2-oxopentanoate + L-glutamate  (cytosol)
   Genes: BCPG_RS11410 or BCPG_RS16110

27. Lipoamide synthase, EC 1.2.4.1
   S-Acetyldihydrolipoamide + Thiamine diphosphate → Hydroxy ethyl Thiamin diphosphate + lipoamide  (cytosol)
   Genes: BCPG_RS13920 or BCPG_RS30645

28. (S)-2-methylbutanoyl-coa[c]:acceptor 2,3-oxidoreductase, EC 1.3.8.1, 1.3.8.7, 1.3.99.12
   2-methylbutanoyl-CoA(4-) + Flavin adenine dinucleotide oxidized ⇌ 2-methylcrotonoyl-CoA(4-) + Flavin adenine dinucleotide reduced  (cytosol)
   Genes: BCPG_RS28425

29. (R)-2-methylmalate dehydratase
   (R)-2-Methylmalate ⇌ 2-Methylmaleate + Water  (cytosol)
   Genes: BCPG_RS11230 or BCPG_RS23390

30. 3-isopropylmalate/(R)-2-methylmalate dehydratase
   2-Methylmaleate + Water ⇌ D-erythro-3-Methylmalate  (cytosol)
   Genes: BCPG_RS11230 or BCPG_RS23390

31. (2R,3S)-3-methylmalate:NAD+ oxidoreductase
   D-erythro-3-Methylmalate + Nicotinamide adenine dinucleotide → 2-Oxobutanoate + Carbon dioxide + Nicotinamide adenine dinucleotide - reduced  (cytosol)
   Genes: BCPG_RS19095 or WP_011548096.1 or WL90_RS26025 [WP_006756675.1]

32. 3-hydroxyisobutyryl-CoA hydrolase, EC 3.1.2.4
   (S)-3-Hydroxyisobutyryl-CoA + Water → 3-hydroxy-2-methylpropanoate + Coenzyme A + proton  (cytosol)
   Genes: (BCPG_RS27090 or WP_006476108.1) or (WP_006476108.1 or BCPG_RS27090)

33. 3 hydroxyisobutyrate dehydrogenase, EC 1.1.1.31
   3-hydroxy-2-methylpropanoate + Nicotinamide adenine dinucleotide → 2-methyl-3-oxopropanoate + proton + Nicotinamide adenine dinucleotide - reduced  (cytosol)
   Genes: (BCPG_RS27080 or mmsB [WP_006480765.1] or WP_006480586.1 or BCPG_RS18595 or WP_006478772.1 or WP_006479249.1 or BCPG_RS16035 or BCPG_RS14700) or (WP_006478905.1 or BCPG_RS10975 or BCPG_RS02730 or WP_034174374.1 or BCPG_RS10090 or WP_006476368.1 or BCPG_RS31215 or BCPG_RS26635) or (mmsB [WP_006480765.1] or BCPG_RS27080 or WP_006480586.1 or WP_006478772.1 or BCPG_RS18595 or WP_006479249.1 or BCPG_RS16035 or BCPG_RS14700)

34. methylmalonate-semialdehyde dehydrogenase, EC 1.2.1.27
   2-methyl-3-oxopropanoate + Coenzyme A + Nicotinamide adenine dinucleotide → Carbon dioxide + Nicotinamide adenine dinucleotide - reduced + Propanoyl-CoA  (cytosol)
   Genes: BCPG_RS17780 or BCPG_RS18590 or BCPG_RS27075

35. 3-hydroxyisobutyrate dehydrogenase, EC 1.1.1.31
   3-hydroxy-2-methylpropanoate + Nicotinamide adenine dinucleotide → proton + (S)-Methylmalonate semialdehyde + Nicotinamide adenine dinucleotide - reduced  (cytosol)

36. (S)-Methylmalonate semialdehyde:NAD+ oxidoreductase (CoA-propanoylating), EC 1.2.1.27
   Coenzyme A + (S)-Methylmalonate semialdehyde + Nicotinamide adenine dinucleotide → Carbon dioxide + Nicotinamide adenine dinucleotide - reduced + Propanoyl-CoA  (cytosol)

37. (S)-2-methylbutanoyl-CoA:oxygen 2,3-oxidoreductase, EC 1.3.8.1
   2 2-methylbutanoyl-CoA(4-) + O2 → 2 2-methylcrotonoyl-CoA(4-) + 2 Water  (cytosol)
   Genes: (BCPG_RS21430 or BCPG_RS18250 or BCPG_RS25875) or (BCPG_RS22570 or BCPG_RS27065 or WP_023477775.1)

38. 3-Methylbutanoyl-CoA:(acceptor) 2,3-oxidoreductase, EC 1.3.8.4
   Flavin adenine dinucleotide oxidized + Isovaleryl-CoA ⇌ 3-methylbut-2-enoyl-CoA(4-) + Flavin adenine dinucleotide reduced  (cytosol)
   Genes: WL90_RS32800 [WP_006480547.1] or WP_006478354.1 or BCPG_RS25875

39. Methylcrotonyl-CoA carboxylase, EC 6.4.1.4
   3-methylbut-2-enoyl-CoA(4-) + ATP + Bicarbonate ⇌ trans-3-methylglutaconyl-CoA(5-) + ADP + proton + hydrogenphosphate  (cytosol)
   Genes: BCPG_RS25890 or (BCPG_RS25880 and unknown gene)

40. (S)-3-Hydroxy-3-methylglutaryl-CoA hydro-lyase, EC 4.2.1.18
   Hydroxymethylglutaryl-CoA ⇌ trans-3-methylglutaconyl-CoA(5-) + Water  (cytosol)
   Genes: BCPG_RS25885 or BCPG_RS25885

41. L-2-aminohexanedioate:L-cysteine:L-valine ligase (AMP-forming, valine-inverting)
   L-2-aminoadipate(1-) + 3 ATP + L-cysteine + Water + L-valine ⇌ 3 AMP + delta(L-2-Aminoadipyl)-L-cysteinyl-D-valine + 3 proton + 3 Diphosphate  (cytosol)
   Genes: WP_006477714.1

42. dihydroxy-acid dehydratase (2,3-dihydroxy-3-methylbutanoate), EC 4.2.1.9
   (R)-2,3-Dihydroxy-3-methylbutanoate → 3-methyl-2-oxobutanoate + Water  (cytosol)
   Genes: BCPG_RS29745 or WP_006481244.1 or WP_006478086.1 or WP_006480235.1 or BCPG_RS12215

43. Dihydroxy-acid dehydratase (2,3-dihydroxy-3-methylpentanoate), EC 4.2.1.9
   (R)-2,3-Dihydroxy-3-methylpentanoate → 3-methyl-2-oxopentanoate + Water  (cytosol)
   Genes: BCPG_RS29745 or WP_006481244.1 or WP_006480235.1 or WP_006478086.1 or BCPG_RS12215

44. 3-isopropylmalate dehydrogenase (EC 1.1.1.85)
   3-Carboxy-2-hydroxy-4-methylpentanoate + Nicotinamide adenine dinucleotide ⇌ 3-Carboxy-4-methyl-2-oxopentanoate + proton + Nicotinamide adenine dinucleotide - reduced  (cytosol)
   Genes: (BCPG_RS19095 or WP_011548096.1 or WL90_RS26025 [WP_006756675.1]) or (BCPG_RS19095 or WP_011548096.1 or WL90_RS26025 [WP_006756675.1])

45. 2-Oxo-4-methyl-3-carboxypentanoate decarboxylation, EC 1.1.1.85
   3-Carboxy-4-methyl-2-oxopentanoate + proton → 4-methyl-2-oxopentanoate + Carbon dioxide  (cytosol)
   Genes: BCPG_RS19095 or WL90_RS26025 [WP_006756675.1] or WP_011548096.1

46. 3-isopropylmalate dehydratase, EC 4.2.1.33
   3-Carboxy-2-hydroxy-4-methylpentanoate ⇌ 2-Isopropylmaleate + Water  (cytosol)
   Genes: (WP_011548097.1 or BCPG_RS19100) or (WP_006479340.1 or BCPG_RS19110) or ((WP_006479340.1 or BCPG_RS19110) and (BCPG_RS19100 or WP_011548097.1))

47. 2-isopropylmalate hydratase, EC 4.2.1.33
   2-Isopropylmaleate + Water ⇌ 3-Carboxy-3-hydroxy-4-methylpentanoate  (cytosol)
   Genes: (BCPG_RS19100 or WP_011548097.1) or (BCPG_RS19110 or WP_006479340.1) or ((WP_011548097.1 or BCPG_RS19100) and (WP_006479340.1 or BCPG_RS19110))

48. 2-Methylacetyl-CoA thiolase, EC 2.3.1.16
   2-methylacetoacetyl-CoA(4-) + Coenzyme A → Acetyl-CoA + Propanoyl-CoA  (cytosol)
   Genes: BCPG_RS31210 or BCPG_RS30830 or BCPG_RS15665 or BCPG_RS10980 or BCPG_RS15085 or BCPG_RS10730 or WP_006481441.1

49. Methylmalonyl Coenzyme A Decarboxylase, EC 4.1.1.9
   proton + (S)-methylmalonyl-CoA(5-) → Carbon dioxide + Propanoyl-CoA  (cytosol)
   Genes: WP_006476678.1

50. (2R,3S)-2-methylmalyl-CoA hydro-lyase (2-methylfumaryl-CoA-forming)
   L-erythro-3-Methylmalyl-CoA ⇌ Water + proton + Mesaconyl-CoA  (cytosol)
   Genes: WP_006478907.1 or BCPG_RS10090 or BCPG_RS24645 or WP_006477850.1 or WP_034175200.1 or WP_006479738.1 or WP_023477580.1 or WP_023477434.1 or WP_034175363.1 or BCPG_RS09935 or BCPG_RS04500 or WP_034175201.1 or WP_006477030.1 or BCPG_RS10985 or BCPG_RS10975 or WP_006478284.1 or WP_006480549.1 or WP_006477671.1 or BCPG_RS24635 or BCPG_RS01315

51. methylmalonate-semialdehyde dehydrogenase (malonic semialdehyde), EC 1.2.1.27
   Coenzyme A + 3-oxopropanoate + Nicotinamide adenine dinucleotide → Acetyl-CoA + Carbon dioxide + Nicotinamide adenine dinucleotide - reduced  (cytosol)
   Genes: BCPG_RS17780 or BCPG_RS18590 or BCPG_RS27075

52. 3-oxoacid CoA-transferase (Succinyl-CoA: acetoacetate), EC 2.8.3.5
   Acetoacetate + Succinyl-CoA → Acetoacetyl-CoA + Succinate  (cytosol)
   Genes: BCPG_RS01775 or BCPG_RS01780

53. L-Valine carboxy-lyase
   proton + L-valine ⇌ Carbon dioxide + Isobutylamine  (cytosol)
   Genes: BCPG_RS12360 or WP_006478114.1

Genes: WP_006478252.1, BCPG_RS13260, BCPG_RS02825, BCPG_RS28425, BCPG_RS11230, BCPG_RS23390, BCPG_RS27090, WP_006476108.1, BCPG_RS02835, BCPG_RS02830, BCPG_RS10525, WP_006478255.1, WP_006479995.1, WP_006479973.1, BCPG_RS22485, BCPG_RS22720, WP_006477768.1, BCPG_RS13275, ilvN, BCPG_RS13255, BCPG_RS13250, WP_006479523.1, WP_006478251.1, BCPG_RS13920, BCPG_RS30645, BCPG_RS21430, BCPG_RS18250, BCPG_RS25875, BCPG_RS22570, BCPG_RS27065, WP_023477775.1, WL90_RS32800, WP_006478354.1, WP_006477714.1, BCPG_RS29745, WP_006481244.1, WP_006478086.1, WP_006480235.1, BCPG_RS12215, BCPG_RS27080, mmsB, WP_006480586.1, BCPG_RS18595, WP_006478772.1, WP_006479249.1, BCPG_RS16035, BCPG_RS14700, WP_006478905.1, BCPG_RS10975, BCPG_RS02730, WP_034174374.1, BCPG_RS10090, WP_006476368.1, BCPG_RS31215, BCPG_RS26635, BCPG_RS11410, BCPG_RS16110, BCPG_RS19095, WP_011548096.1, WL90_RS26025, WP_011548097.1, BCPG_RS19100, WP_006479340.1, BCPG_RS19110, BCPG_RS31210, BCPG_RS30830, BCPG_RS15665, BCPG_RS10980, BCPG_RS15085, BCPG_RS10730, WP_006481441.1, BCPG_RS25890, BCPG_RS25880, BCPG_RS25885, WP_006476678.1, WP_006478907.1, BCPG_RS24645, WP_006477850.1, WP_034175200.1, WP_006479738.1, WP_023477580.1, WP_023477434.1, WP_034175363.1, BCPG_RS09935, BCPG_RS04500, WP_034175201.1, WP_006477030.1, BCPG_RS10985, WP_006478284.1, WP_006480549.1, WP_006477671.1, BCPG_RS24635, BCPG_RS01315, BCPG_RS17780, BCPG_RS18590, BCPG_RS27075, BCPG_RS01775, BCPG_RS01780, BCPG_RS12360, WP_006478114.1, BCPG_RS04420

Subsystem: Valine, leucine, and isoleucine metabolism